output_orthofinder_from_IAI1 (PaulineGHG/aucomana): CMP-8-amino-3,8-dideoxy-D-manno-octulosonate biosynthesis
Organism: an organism or community that the file does not name
3 reactions and 4 genes.

1. D-arabinose 5-phosphate isomerase
   aldehydo-D-arabinose 5-phosphate ⇌ D-ribulose 5-phosphate  (cytosol)
   Genes: SF3237

2. 3-deoxy-D-manno-octulosonate 8-phosphate synthase
   D-arabinofuranose 5-phosphate + phosphoenolpyruvate + H2O → 3-deoxy-D-manno-octulosonate 8-phosphate + phosphate  (cytosol)
   Genes: (SF1860) or (SF1218)

3. 3-deoxy-D-manno-octulosonate 8-phosphate phosphatase
   3-deoxy-D-manno-octulosonate 8-phosphate + H2O → 3-deoxy-α-D-manno-2-octulosonate + phosphate  (cytosol)
   Genes: SF3238

Genes: SF3237, SF3238, SF1860, SF1218